Cardiolipin Biosynthesis CL(14:0/15:0/18:0/20:1(11Z)) (SMP0096463, PW097486)

Organism: Drosophila melanogaster
Category: Metabolite Pathway / Metabolic

Reactions:
1. NADH + Dihydroxyacetone phosphate + Hydrogen Ion => NAD + Glycerol 3-phosphate; enzyme: Glycerol-3-phosphate dehydrogenase [NAD(+)], cytoplasmic (Gpdh)
2. Tetradecanoyl-CoA + Glycerol 3-phosphate => Coenzyme A + LPA(14:0/0:0); enzyme: BcDNA.GH07066 (mino)
3. Pentadecanoyl-CoA + LPA(14:0/0:0) => Coenzyme A + PA(14:0/15:0); enzyme: 1-acyl-sn-glycerol-3-phosphate acyltransferase (Agpat1)
4. Transport: PA(14:0/15:0) [Mitochondrial Outer Membrane] => PA(14:0/15:0) [Mitochondrial Inner Membrane]
5. Cytidine triphosphate + PA(14:0/15:0) => CDP-DG(14:0/15:0) + Pyrophosphate; enzyme: Phosphatidate cytidylyltransferase (CdsA-RA); EC 2.7.7.41
6. CDP-DG(14:0/15:0) + Glycerol 3-phosphate => Cytidine monophosphate + PGP(14:0/15:0); enzyme: CDP-diacylglycerol--glycerol-3-phosphate 3-phosphatidyltransferase (PL D); EC 2.7.8.5
7. Water + PGP(14:0/15:0) => PG(14:0/15:0) + Phosphate; enzyme: Phosphatidylglycerophosphatase and protein-tyrosine phosphatase 1 (PTPMT1)
8. PG(14:0/15:0) + CDP-DG(18:0/20:1(11Z)) => Cytidine monophosphate + CL(14:0/15:0/18:0/20:1(11Z)); enzyme: Probable cardiolipin synthase (CMP-forming) (CLS)

Linked pathways:
Glycolysis via Dihydroxyacetone phosphate

Proteins:
Phosphatidate cytidylyltransferase (CdsA-RA, B6IDT4); BcDNA.GH07066 (mino, Q9Y137); 1-acyl-sn-glycerol-3-phosphate acyltransferase (Agpat1, Q9VYJ4); Glycerol-3-phosphate dehydrogenase [NAD(+)], cytoplasmic (Gpdh, Q9VML0); CDP-diacylglycerol--glycerol-3-phosphate 3-phosphatidyltransferase (PL D, Q9VE36); Phosphatidylglycerophosphatase and protein-tyrosine phosphatase 1 (PTPMT1, Q9VCI6); Probable cardiolipin synthase (CMP-forming) (CLS, Q9VBN4)

Metabolites:
CDP-DG(14:0/15:0); CDP-DG(18:0/20:1(11Z)); CL(14:0/15:0/18:0/20:1(11Z)); Coenzyme A; Cytidine monophosphate; Cytidine triphosphate; Dihydroxyacetone phosphate; Glycerol 3-phosphate; Hydrogen Ion; LPA(14:0/0:0); NAD; NADH; PA(14:0/15:0); PG(14:0/15:0); PGP(14:0/15:0); Pentadecanoyl-CoA; Phosphate; Pyrophosphate; Tetradecanoyl-CoA; Water

Summary:
Cardiolipin (CL) is an important component of the inner mitochondrial membrane where it constitutes about 20% of the total lipid composition. It is essential for the optimal function of numerous enzymes that are involved in mitochondrial energy metabolism (Wikipedia). Cardiolipin biosynthesis occurs mainly in the mitochondria, but there also exists an alternative synthesis route for CDP-diacylglycerol that takes place in the endoplasmic reticulum. This second route may supplement this pathway. All membrane-localized enzymes are coloured dark green in the image. First, dihydroxyacetone phosphate (or glycerone phosphate) from glycolysis is used by the cytosolic enzyme glycerol-3-phosphate dehydrogenase [NAD(+)] to synthesize sn-glycerol 3-phosphate. Second, the mitochondrial outer membrane enzyme glycerol-3-phosphate acyltransferase esterifies an acyl-group to the sn-1 position of sn-glycerol 3-phosphate to form 1-acyl-sn-glycerol 3-phosphate (lysophosphatidic acid or LPA). Third, the enzyme 1-acyl-sn-glycerol-3-phosphate acyltransferase converts LPA into phosphatidic acid (PA or 1,2-diacyl-sn-glycerol 3-phosphate) by esterifying an acyl-group to the sn-2 position of the glycerol backbone. PA is then transferred to the inner mitochondrial membrane to continue cardiolipin synthesis. Fourth, magnesium-dependent phosphatidate cytidylyltransferase catalyzes the conversion of PA into CDP-diacylglycerol. Fifth, CDP-diacylglycerol--glycerol-3-phosphate 3-phosphatidyltransferase synthesizes phosphatidylglycerophosphate (PGP). Sixth, phosphatidylglycerophosphatase and protein-tyrosine phosphatase dephosphorylates PGP to form phosphatidylglycerol (PG). Last, cardiolipin synthase catalyzes the synthesis of cardiolipin by transferring a phosphatidyl group from a second CDP-diacylglycerol to PG. It requires a divalent metal cation cofactor.

References:
PMID 21676256, PMID 22409430, PMID 21985965, PMID 10731132, PMID 12537568, PMID 12537572